Path2Models BMID000000142684: Dioxin degradation
Organism: Desulfosporosinus acidiphilus (strain DSM 22704 / JCM 16185 / SJ4)
1 reaction and 2 genes.
The model assigns no subsystems; reactions are grouped by the KEGG pathway of their KEGG reaction, so a group may be only a fragment of its pathway. Arrows are two-way because the pipeline did not curate directions.

- (3E)-2-oxohex-3-enedioate <=> (3E)-2-oxohex-3-enedioate in the intracellular. R03966 (EC 5.3.2.-, 5.3.2.6), encoded by Desaci_0729 or Desaci_1711.